estradiol biosynthesis I (via estrone) in an organism or community that the file does not name
Subsystem of 370_genome (pavan-kumar-s/community_modelling), a genome-scale metabolic model of an organism or community that the file does not name. It holds 6 reactions and 1 gene.

1. Estradiol-17beta:NAD+ 17-oxidoreductase (rxn01692_c0), EC 1.1.1.62
   NAD + Estradiol <-> H+ + NADH + Estrone  (cytosol)
   Genes: NODE_1_590464_589616
   KEGG R02352; MetaNetX MNXR100722

2. Estradiol-17beta:NADP+ 17-oxidoreductase (rxn01693_c0), EC 1.1.1.62
   NADP + Estradiol <-> H+ + NADPH + Estrone  (cytosol)
   Genes: NODE_1_590464_589616
   KEGG R02353; MetaNetX MNXR100715

3. Estriol:NAD+ 17-oxidoreductase (rxn03200_c0), EC 1.1.1.62
   NAD + Estriol <-> H+ + NADH + 16alpha-Hydroxyestrone  (cytosol)
   Genes: NODE_1_590464_589616
   KEGG R04681; MetaNetX MNXR109041

4. Estriol:NADP+ 17-oxidoreductase (rxn03201_c0), EC 1.1.1.62
   NADP + Estriol <-> H+ + NADPH + 16alpha-Hydroxyestrone  (cytosol)
   Genes: NODE_1_590464_589616
   KEGG R04682; MetaNetX MNXR109042

5. 11beta,17beta-dihydroxy-4-androsten-3-one:NAD+ 17-oxidoreductase (rxn14007_c0), EC 1.1.1.62
   NAD + 11beta-Hydroxytestosterone <-> H+ + NADH + 4-Androsten-11beta-ol-3,17-dione  (cytosol)
   Genes: NODE_1_590464_589616
   KEGG R08945; MetaNetX MNXR112435

6. 11beta,17beta-dihydroxy-4-androsten-3-one:NADP+ 17-oxidoreductase (rxn14276_c0), EC 1.1.1.62
   NADP + 11beta-Hydroxytestosterone <-> H+ + NADPH + 4-Androsten-11beta-ol-3,17-dione  (cytosol)
   Genes: NODE_1_590464_589616
   KEGG R08980; MetaNetX MNXR112467